Cardiolipin Biosynthesis CL(i-12:0/a-15:0/18:0/i-20:0) (SMP0591636)

Organism: Rattus norvegicus
Category: Metabolite Pathway / Metabolic
Propagated by homology from SMP0362140

Summary:
Cardiolipin (CL) is an important component of the inner mitochondrial membrane where it constitutes about 20% of the total lipid composition. It is essential for the optimal function of numerous enzymes that are involved in mitochondrial energy metabolism (Wikipedia). Cardiolipin biosynthesis occurs mainly in the mitochondria, but there also exists an alternative synthesis route for CDP-diacylglycerol that takes place in the endoplasmic reticulum. This second route may supplement this pathway. All membrane-localized enzymes are coloured dark green in the image. First, dihydroxyacetone phosphate (or glycerone phosphate) from glycolysis is used by the cytosolic enzyme glycerol-3-phosphate dehydrogenase [NAD(+)] to synthesize sn-glycerol 3-phosphate. Second, the mitochondrial outer membrane enzyme glycerol-3-phosphate acyltransferase esterifies an acyl-group to the sn-1 position of sn-glycerol 3-phosphate to form 1-acyl-sn-glycerol 3-phosphate (lysophosphatidic acid or LPA). Third, the enzyme 1-acyl-sn-glycerol-3-phosphate acyltransferase converts LPA into phosphatidic acid (PA or 1,2-diacyl-sn-glycerol 3-phosphate) by esterifying an acyl-group to the sn-2 position of the glycerol backbone. PA is then transferred to the inner mitochondrial membrane to continue cardiolipin synthesis. Fourth, magnesium-dependent phosphatidate cytidylyltransferase catalyzes the conversion of PA into CDP-diacylglycerol. Fifth, CDP-diacylglycerol--glycerol-3-phosphate 3-phosphatidyltransferase synthesizes phosphatidylglycerophosphate (PGP). Sixth, phosphatidylglycerophosphatase and protein-tyrosine phosphatase dephosphorylates PGP to form phosphatidylglycerol (PG). Last, cardiolipin synthase catalyzes the synthesis of cardiolipin by transferring a phosphatidyl group from a second CDP-diacylglycerol to PG. It requires a divalent metal cation cofactor.

References:
PMID 15057822, PMID 22673903, PMID 15489334, PMID 15632090